# Naphthalene degradation - Providencia stuartii BE2467
KEGG pathway psta00626
Organism: Providencia stuartii BE2467 (Prokaryotes > Bacteria > Enterobacteria > Providencia)
Derived from the reference map by orthology, which does not show that the pathway is active here.
Only part of this genome's gene assignments is listed here.
Class: Metabolism > Xenobiotics biodegradation and metabolism

[Reactions]
- 1-Hydroxymethylnaphthalene => 1-Naphthaldehyde. 1-Hydroxymethylnaphthalene + NAD+ <=> 1-Naphthaldehyde + NADH + H+ (R06917, EC 1.1.1.1). Catalysed by S-(hydroxymethyl)glutathione dehydrogenase / alcohol dehydrogenase: BGK56_02775, BGK56_21440; acetaldehyde dehydrogenase / alcohol dehydrogenase: BGK56_03605.
- (2-Naphthyl)methanol => 2-Naphthaldehyde. (2-Naphthyl)methanol + NAD+ <=> 2-Naphthaldehyde + NADH + H+ (R06927, EC 1.1.1.1). Catalysed by S-(hydroxymethyl)glutathione dehydrogenase / alcohol dehydrogenase: BGK56_02775, BGK56_21440; acetaldehyde dehydrogenase / alcohol dehydrogenase: BGK56_03605.
